Metabolic pathways - Necator americanus (New World hookworm) (part 1 of 7)
KEGG pathway nai01100
Organism: Necator americanus (New World hookworm) (Eukaryotes > Animals > other Ecdysozoa > Nematodes)
Derived from the reference map by orthology, which does not show that the pathway is active here.
Class: Pathway map

## beta-Oxidation (module M00087, complete in this genome)
1. Palmitoyl-CoA <=> trans-Hexadec-2-enoyl-CoA. Palmitoyl-CoA + FAD <=> trans-Hexadec-2-enoyl-CoA + FADH2 (R01279, EC 1.3.3.6, 1.3.8.7, 1.3.8.9). Catalysed by acyl-CoA oxidase: NECAME_12257; acyl-CoA dehydrogenase: NECAME_07057, NECAME_07058; very long chain acyl-CoA dehydrogenase: NECAME_17750.
2. trans-Hexadec-2-enoyl-CoA <=> (S)-3-Hydroxyhexadecanoyl-CoA. (S)-3-Hydroxyhexadecanoyl-CoA <=> trans-Hexadec-2-enoyl-CoA + H2O (R04738, EC 4.2.1.17). Catalysed by enoyl-CoA hydratase: NECAME_01655; enoyl-CoA hydratase / long-chain 3-hydroxyacyl-CoA dehydrogenase: NECAME_01330.
3. (S)-3-Hydroxyhexadecanoyl-CoA <=> 3-Oxopalmitoyl-CoA. (S)-3-Hydroxyhexadecanoyl-CoA + NAD+ <=> 3-Oxopalmitoyl-CoA + NADH + H+ (R04737, EC 1.1.1.211, 1.1.1.35). Catalysed by 3-hydroxyacyl-CoA dehydrogenase: NECAME_08274; enoyl-CoA hydratase / long-chain 3-hydroxyacyl-CoA dehydrogenase: NECAME_01330.
4. 3-Oxopalmitoyl-CoA <=> Tetradecanoyl-CoA + Acetyl-CoA. Tetradecanoyl-CoA + Acetyl-CoA <=> CoA + 3-Oxopalmitoyl-CoA (R03991, EC 2.3.1.16). Catalysed by acetyl-CoA acyltransferase 2: NECAME_09686; acetyl-CoA acyltransferase: NECAME_06001.
5. Tetradecanoyl-CoA <=> trans-Tetradec-2-enoyl-CoA. Tetradecanoyl-CoA + FAD <=> trans-Tetradec-2-enoyl-CoA + FADH2 (R03990, EC 1.3.3.6, 1.3.8.7, 1.3.8.9). Catalysed by acyl-CoA oxidase: NECAME_12257; acyl-CoA dehydrogenase: NECAME_07057, NECAME_07058; very long chain acyl-CoA dehydrogenase: NECAME_17750.
6. trans-Tetradec-2-enoyl-CoA <=> (S)-3-Hydroxytetradecanoyl-CoA. (S)-3-Hydroxytetradecanoyl-CoA <=> trans-Tetradec-2-enoyl-CoA + H2O (R04740, EC 4.2.1.17). Catalysed by enoyl-CoA hydratase: NECAME_01655; enoyl-CoA hydratase / long-chain 3-hydroxyacyl-CoA dehydrogenase: NECAME_01330.
7. (S)-3-Hydroxytetradecanoyl-CoA <=> 3-Oxotetradecanoyl-CoA. (S)-3-Hydroxytetradecanoyl-CoA + NAD+ <=> 3-Oxotetradecanoyl-CoA + NADH (R04739, EC 1.1.1.211, 1.1.1.35). Catalysed by 3-hydroxyacyl-CoA dehydrogenase: NECAME_08274; enoyl-CoA hydratase / long-chain 3-hydroxyacyl-CoA dehydrogenase: NECAME_01330.
8. 3-Oxotetradecanoyl-CoA <=> Lauroyl-CoA + Acetyl-CoA. Lauroyl-CoA + Acetyl-CoA <=> CoA + 3-Oxotetradecanoyl-CoA (R03858, EC 2.3.1.16). Catalysed by acetyl-CoA acyltransferase 2: NECAME_09686; acetyl-CoA acyltransferase: NECAME_06001.
9. Lauroyl-CoA <=> 2-trans-Dodecenoyl-CoA. Lauroyl-CoA + FAD <=> 2-trans-Dodecenoyl-CoA + FADH2 (R03857, EC 1.3.3.6, 1.3.8.7). Catalysed by acyl-CoA oxidase: NECAME_12257; acyl-CoA dehydrogenase: NECAME_07057, NECAME_07058.
10. 2-trans-Dodecenoyl-CoA <=> (S)-3-Hydroxydodecanoyl-CoA. (S)-3-Hydroxydodecanoyl-CoA <=> 2-trans-Dodecenoyl-CoA + H2O (R04170, EC 4.2.1.17). Catalysed by enoyl-CoA hydratase: NECAME_01655; enoyl-CoA hydratase / long-chain 3-hydroxyacyl-CoA dehydrogenase: NECAME_01330.
11. (S)-3-Hydroxydodecanoyl-CoA <=> 3-Oxododecanoyl-CoA. (S)-3-Hydroxydodecanoyl-CoA + NAD+ <=> 3-Oxododecanoyl-CoA + NADH + H+ (R04741, EC 1.1.1.211, 1.1.1.35). Catalysed by 3-hydroxyacyl-CoA dehydrogenase: NECAME_08274; enoyl-CoA hydratase / long-chain 3-hydroxyacyl-CoA dehydrogenase: NECAME_01330.
12. 3-Oxododecanoyl-CoA <=> Decanoyl-CoA + Acetyl-CoA. Decanoyl-CoA + Acetyl-CoA <=> CoA + 3-Oxododecanoyl-CoA (R04742, EC 2.3.1.16). Catalysed by acetyl-CoA acyltransferase 2: NECAME_09686; acetyl-CoA acyltransferase: NECAME_06001.
13. Decanoyl-CoA <=> trans-Dec-2-enoyl-CoA. Decanoyl-CoA + FAD <=> trans-Dec-2-enoyl-CoA + FADH2 (R04754, EC 1.3.3.6, 1.3.8.7). Catalysed by acyl-CoA oxidase: NECAME_12257; acyl-CoA dehydrogenase: NECAME_07057, NECAME_07058.
14. trans-Dec-2-enoyl-CoA <=> (S)-Hydroxydecanoyl-CoA. (S)-Hydroxydecanoyl-CoA <=> trans-Dec-2-enoyl-CoA + H2O (R04744, EC 4.2.1.17). Catalysed by enoyl-CoA hydratase: NECAME_01655; enoyl-CoA hydratase / long-chain 3-hydroxyacyl-CoA dehydrogenase: NECAME_01330.
15. (S)-Hydroxydecanoyl-CoA <=> 3-Oxodecanoyl-CoA. (S)-Hydroxydecanoyl-CoA + NAD+ <=> 3-Oxodecanoyl-CoA + NADH + H+ (R04743, EC 1.1.1.211, 1.1.1.35). Catalysed by 3-hydroxyacyl-CoA dehydrogenase: NECAME_08274; enoyl-CoA hydratase / long-chain 3-hydroxyacyl-CoA dehydrogenase: NECAME_01330.
16. 3-Oxodecanoyl-CoA <=> Octanoyl-CoA + Acetyl-CoA. Octanoyl-CoA + Acetyl-CoA <=> CoA + 3-Oxodecanoyl-CoA (R03778, EC 2.3.1.16). Catalysed by acetyl-CoA acyltransferase 2: NECAME_09686; acetyl-CoA acyltransferase: NECAME_06001.
17. Octanoyl-CoA <=> trans-Oct-2-enoyl-CoA. Octanoyl-CoA + FAD <=> trans-Oct-2-enoyl-CoA + FADH2 (R03777, EC 1.3.3.6, 1.3.8.7). Catalysed by acyl-CoA oxidase: NECAME_12257; acyl-CoA dehydrogenase: NECAME_07057, NECAME_07058.
18. trans-Oct-2-enoyl-CoA <=> (S)-3-Hydroxyoctanoyl-CoA. (S)-3-Hydroxyoctanoyl-CoA <=> trans-Oct-2-enoyl-CoA + H2O (R04746, EC 4.2.1.17). Catalysed by enoyl-CoA hydratase: NECAME_01655; enoyl-CoA hydratase / long-chain 3-hydroxyacyl-CoA dehydrogenase: NECAME_01330.
19. (S)-3-Hydroxyoctanoyl-CoA <=> 3-Oxooctanoyl-CoA. (S)-3-Hydroxyoctanoyl-CoA + NAD+ <=> 3-Oxooctanoyl-CoA + NADH + H+ (R04745, EC 1.1.1.211, 1.1.1.35). Catalysed by 3-hydroxyacyl-CoA dehydrogenase: NECAME_08274; enoyl-CoA hydratase / long-chain 3-hydroxyacyl-CoA dehydrogenase: NECAME_01330.
20. 3-Oxooctanoyl-CoA <=> Hexanoyl-CoA + Acetyl-CoA. Hexanoyl-CoA + Acetyl-CoA <=> CoA + 3-Oxooctanoyl-CoA (R04747, EC 2.3.1.16). Catalysed by acetyl-CoA acyltransferase 2: NECAME_09686; acetyl-CoA acyltransferase: NECAME_06001.
21. Hexanoyl-CoA <=> trans-Hex-2-enoyl-CoA. Hexanoyl-CoA + FAD <=> trans-Hex-2-enoyl-CoA + FADH2 (R04751, EC 1.3.3.6, 1.3.8.5, 1.3.8.7). Catalysed by acyl-CoA oxidase: NECAME_12257; acyl-CoA dehydrogenase: NECAME_07057, NECAME_07058; short-chain 2-methylacyl-CoA dehydrogenase: NECAME_06715.
22. trans-Hex-2-enoyl-CoA <=> (S)-Hydroxyhexanoyl-CoA. (S)-Hydroxyhexanoyl-CoA <=> trans-Hex-2-enoyl-CoA + H2O (R04749, EC 4.2.1.17). Catalysed by enoyl-CoA hydratase: NECAME_01655; enoyl-CoA hydratase / long-chain 3-hydroxyacyl-CoA dehydrogenase: NECAME_01330.
23. (S)-Hydroxyhexanoyl-CoA <=> 3-Oxohexanoyl-CoA. (S)-Hydroxyhexanoyl-CoA + NAD+ <=> 3-Oxohexanoyl-CoA + NADH + H+ (R04748, EC 1.1.1.211, 1.1.1.35). Catalysed by 3-hydroxyacyl-CoA dehydrogenase: NECAME_08274; enoyl-CoA hydratase / long-chain 3-hydroxyacyl-CoA dehydrogenase: NECAME_01330.
24. 3-Oxohexanoyl-CoA <=> Butanoyl-CoA + Acetyl-CoA. Acetyl-CoA + Butanoyl-CoA <=> CoA + 3-Oxohexanoyl-CoA (R01177, EC 2.3.1.16, 2.3.1.9). Catalysed by acetyl-CoA C-acetyltransferase: NECAME_13175; acetyl-CoA acyltransferase 2: NECAME_09686; acetyl-CoA acyltransferase: NECAME_06001.
25. Butanoyl-CoA <=> Crotonoyl-CoA. Butanoyl-CoA + FAD <=> FADH2 + Crotonoyl-CoA (R01175, EC 1.3.3.6, 1.3.8.7). Catalysed by acyl-CoA oxidase: NECAME_12257; acyl-CoA dehydrogenase: NECAME_07057, NECAME_07058; short-chain 2-methylacyl-CoA dehydrogenase: NECAME_06715.
26. Crotonoyl-CoA <=> (S)-3-Hydroxybutanoyl-CoA. (S)-3-Hydroxybutanoyl-CoA <=> Crotonoyl-CoA + H2O (R03026, EC 4.2.1.17). Catalysed by enoyl-CoA hydratase: NECAME_01655; enoyl-CoA hydratase / long-chain 3-hydroxyacyl-CoA dehydrogenase: NECAME_01330.
27. (S)-3-Hydroxybutanoyl-CoA <=> Acetoacetyl-CoA. (S)-3-Hydroxybutanoyl-CoA + NAD+ <=> Acetoacetyl-CoA + NADH + H+ (R01975, EC 1.1.1.35). Catalysed by 3-hydroxyacyl-CoA dehydrogenase: NECAME_08274.
28. Acetoacetyl-CoA <=> Acetyl-CoA. 2 Acetyl-CoA <=> CoA + Acetoacetyl-CoA (R00238, EC 2.3.1.16, 2.3.1.9). Catalysed by acetyl-CoA C-acetyltransferase: NECAME_13175; acetyl-CoA acyltransferase 2: NECAME_09686; acetyl-CoA acyltransferase: NECAME_06001.

## Fatty acid elongation in mitochondria (module M00085, complete in this genome)
1. Acyl-CoA + Acetyl-CoA => 3-Oxoacyl-CoA. Acyl-CoA + Acetyl-CoA <=> CoA + 3-Oxoacyl-CoA (R00391, EC 2.3.1.16). Catalysed by acetyl-CoA acyltransferase 2: NECAME_09686; acetyl-CoA acyltransferase: NECAME_06001.
2. 3-Oxoacyl-CoA => (3S)-3-Hydroxyacyl-CoA. (3S)-3-Hydroxyacyl-CoA + NAD+ <=> 3-Oxoacyl-CoA + NADH + H+ (R01778, EC 1.1.1.211, 1.1.1.35). Catalysed by 3-hydroxyacyl-CoA dehydrogenase: NECAME_08274; enoyl-CoA hydratase / long-chain 3-hydroxyacyl-CoA dehydrogenase: NECAME_01330.
3. (3S)-3-Hydroxyacyl-CoA => trans-2,3-Dehydroacyl-CoA. (3S)-3-Hydroxyacyl-CoA <=> trans-2,3-Dehydroacyl-CoA + H2O (R02685, EC 4.2.1.17). Catalysed by enoyl-CoA hydratase: NECAME_01655; enoyl-CoA hydratase / long-chain 3-hydroxyacyl-CoA dehydrogenase: NECAME_01330.
4. trans-2,3-Dehydroacyl-CoA => Acyl-CoA. Acyl-CoA + NADP+ <=> trans-2,3-Dehydroacyl-CoA + NADPH + H+ (R07162, EC 1.3.1.38). Catalysed by mitochondrial enoyl-[acyl-carrier protein] reductase / trans-2-enoyl-CoA reductase: NECAME_02958.
5. From the substrate of step 1: Butanoyl-CoA + Acetyl-CoA <=> 3-Oxohexanoyl-CoA. Reaction R01177 (NECAME_13175, NECAME_09686, NECAME_06001), as in step 24 of module M00087.
6. 3-Oxohexanoyl-CoA <=> (S)-Hydroxyhexanoyl-CoA. Reaction R04748 (NECAME_08274, NECAME_01330), as in step 23 of module M00087.
7. (S)-Hydroxyhexanoyl-CoA <=> trans-Hex-2-enoyl-CoA. Reaction R04749 (NECAME_01655, NECAME_01330), as in step 22 of module M00087.
8. trans-Hex-2-enoyl-CoA <=> Hexanoyl-CoA. trans-Hex-2-enoyl-CoA + NADPH + H+ <=> Hexanoyl-CoA + NADP+ (R06985, EC 1.3.1.38). Catalysed by mitochondrial enoyl-[acyl-carrier protein] reductase / trans-2-enoyl-CoA reductase: NECAME_02958.
9. Hexanoyl-CoA + Acetyl-CoA <=> 3-Oxooctanoyl-CoA. Reaction R04747 (NECAME_09686, NECAME_06001), as in step 20 of module M00087.
10. 3-Oxooctanoyl-CoA <=> (S)-3-Hydroxyoctanoyl-CoA. Reaction R04745 (NECAME_08274, NECAME_01330), as in step 19 of module M00087.
11. (S)-3-Hydroxyoctanoyl-CoA <=> trans-Oct-2-enoyl-CoA. Reaction R04746 (NECAME_01655, NECAME_01330), as in step 18 of module M00087.
12. trans-Oct-2-enoyl-CoA <=> Octanoyl-CoA. Octanoyl-CoA + NADP+ <=> trans-Oct-2-enoyl-CoA + NADPH + H+ (R03776, EC 1.3.1.38). Catalysed by mitochondrial enoyl-[acyl-carrier protein] reductase / trans-2-enoyl-CoA reductase: NECAME_02958.
13. Octanoyl-CoA + Acetyl-CoA <=> 3-Oxodecanoyl-CoA. Reaction R03778 (NECAME_09686, NECAME_06001), as in step 16 of module M00087.
14. 3-Oxodecanoyl-CoA <=> (S)-Hydroxydecanoyl-CoA. Reaction R04743 (NECAME_08274, NECAME_01330), as in step 15 of module M00087.
15. (S)-Hydroxydecanoyl-CoA <=> trans-Dec-2-enoyl-CoA. Reaction R04744 (NECAME_01655, NECAME_01330), as in step 14 of module M00087.
16. trans-Dec-2-enoyl-CoA <=> Decanoyl-CoA. Decanoyl-CoA + NADP+ <=> trans-Dec-2-enoyl-CoA + NADPH + H+ (R04753, EC 1.3.1.38). Catalysed by mitochondrial enoyl-[acyl-carrier protein] reductase / trans-2-enoyl-CoA reductase: NECAME_02958.
17. Decanoyl-CoA + Acetyl-CoA <=> 3-Oxododecanoyl-CoA. Reaction R04742 (NECAME_09686, NECAME_06001), as in step 12 of module M00087.
18. 3-Oxododecanoyl-CoA <=> (S)-3-Hydroxydodecanoyl-CoA. Reaction R04741 (NECAME_08274, NECAME_01330), as in step 11 of module M00087.
19. (S)-3-Hydroxydodecanoyl-CoA <=> 2-trans-Dodecenoyl-CoA. Reaction R04170 (NECAME_01655, NECAME_01330), as in step 10 of module M00087.
20. 2-trans-Dodecenoyl-CoA <=> Lauroyl-CoA. Lauroyl-CoA + NADP+ <=> 2-trans-Dodecenoyl-CoA + NADPH + H+ (R03856, EC 1.3.1.38). Catalysed by mitochondrial enoyl-[acyl-carrier protein] reductase / trans-2-enoyl-CoA reductase: NECAME_02958.
21. Lauroyl-CoA + Acetyl-CoA <=> 3-Oxotetradecanoyl-CoA. Reaction R03858 (NECAME_09686, NECAME_06001), as in step 8 of module M00087.
22. 3-Oxotetradecanoyl-CoA <=> (S)-3-Hydroxytetradecanoyl-CoA. Reaction R04739 (NECAME_08274, NECAME_01330), as in step 7 of module M00087.
23. (S)-3-Hydroxytetradecanoyl-CoA <=> trans-Tetradec-2-enoyl-CoA. Reaction R04740 (NECAME_01655, NECAME_01330), as in step 6 of module M00087.
24. trans-Tetradec-2-enoyl-CoA <=> Tetradecanoyl-CoA. Tetradecanoyl-CoA + NADP+ <=> trans-Tetradec-2-enoyl-CoA + NADPH + H+ (R03989, EC 1.3.1.38). Catalysed by mitochondrial enoyl-[acyl-carrier protein] reductase / trans-2-enoyl-CoA reductase: NECAME_02958.
25. Tetradecanoyl-CoA + Acetyl-CoA <=> 3-Oxopalmitoyl-CoA. Reaction R03991 (NECAME_09686, NECAME_06001), as in step 4 of module M00087.
26. 3-Oxopalmitoyl-CoA <=> (S)-3-Hydroxyhexadecanoyl-CoA. Reaction R04737 (NECAME_08274, NECAME_01330), as in step 3 of module M00087.
27. (S)-3-Hydroxyhexadecanoyl-CoA <=> trans-Hexadec-2-enoyl-CoA. Reaction R04738 (NECAME_01655, NECAME_01330), as in step 2 of module M00087.
28. trans-Hexadec-2-enoyl-CoA <=> Palmitoyl-CoA. Palmitoyl-CoA + NADP+ <=> trans-Hexadec-2-enoyl-CoA + NADPH + H+ (R01278, EC 1.3.1.38). Catalysed by mitochondrial enoyl-[acyl-carrier protein] reductase / trans-2-enoyl-CoA reductase: NECAME_02958.

## Glycolysis (Embden-Meyerhof pathway), glucose => pyruvate (module M00001, complete in this genome)
1. alpha-D-Glucose <=> alpha-D-Glucose 6-phosphate. ATP + alpha-D-Glucose <=> ADP + alpha-D-Glucose 6-phosphate (R01786, EC 2.7.1.1, 2.7.1.2). Catalysed by hexokinase: NECAME_02758, NECAME_09411, NECAME_15843, NECAME_16861; glucokinase: NECAME_13387. Alternatively: alpha-D-Glucose + ADP <=> alpha-D-Glucose 6-phosphate + AMP (R09085, EC 2.7.1.147). Catalysed by ADP-dependent glucokinase: NECAME_05134.
2. alpha-D-Glucose 6-phosphate <=> D-Fructose 6-phosphate (R13199, EC 5.3.1.9). Catalysed by glucose-6-phosphate isomerase: NECAME_16422.
3. D-Fructose 6-phosphate <=> D-Fructose 1,6-bisphosphate. ATP + D-Fructose 6-phosphate <=> ADP + D-Fructose 1,6-bisphosphate (R00756, EC 2.7.1.11). Catalysed by 6-phosphofructokinase 1: NECAME_01086.
4. D-Fructose 1,6-bisphosphate <=> Glycerone phosphate + D-Glyceraldehyde 3-phosphate (R01068, EC 4.1.2.13). Catalysed by fructose-bisphosphate aldolase, class I: NECAME_10023, NECAME_15515.
5. Glycerone phosphate <=> D-Glyceraldehyde 3-phosphate. D-Glyceraldehyde 3-phosphate <=> Glycerone phosphate (R01015, EC 5.3.1.1). Catalysed by triosephosphate isomerase (TIM): NECAME_15129.
6. D-Glyceraldehyde 3-phosphate <=> 3-Phospho-D-glyceroyl phosphate. D-Glyceraldehyde 3-phosphate + Orthophosphate + NAD+ <=> 3-Phospho-D-glyceroyl phosphate + NADH + H+ (R01061, EC 1.2.1.12). Catalysed by glyceraldehyde 3-phosphate dehydrogenase (phosphorylating): NECAME_08765.
7. 3-Phospho-D-glyceroyl phosphate <=> 3-Phospho-D-glycerate. ATP + 3-Phospho-D-glycerate <=> ADP + 3-Phospho-D-glyceroyl phosphate (R01512, EC 2.7.2.3). Catalysed by phosphoglycerate kinase: NECAME_00691, NECAME_16713.
8. 3-Phospho-D-glycerate <=> 2-Phospho-D-glycerate. 2-Phospho-D-glycerate <=> 3-Phospho-D-glycerate (R01518, EC 5.4.2.12). Catalysed by 2,3-bisphosphoglycerate-independent phosphoglycerate mutase: NECAME_02212.
9. 2-Phospho-D-glycerate <=> Phosphoenolpyruvate. 2-Phospho-D-glycerate <=> Phosphoenolpyruvate + H2O (R00658, EC 4.2.1.11). Catalysed by enolase 1/2/3: NECAME_09088.
10. Phosphoenolpyruvate <=> Pyruvate. ATP + Pyruvate <=> ADP + Phosphoenolpyruvate (R00200, EC 2.7.1.40). Catalysed by pyruvate kinase: NECAME_03379, NECAME_06379, NECAME_06627.

## Gluconeogenesis, oxaloacetate => fructose-6P (module M00003, complete in this genome)
1. Oxaloacetate <=> Phosphoenolpyruvate. GTP + Oxaloacetate <=> GDP + Phosphoenolpyruvate + CO2 (R00431, EC 4.1.1.32). Catalysed by phosphoenolpyruvate carboxykinase (GTP): NECAME_11803, NECAME_13189. Alternatively: ITP + Oxaloacetate <=> IDP + Phosphoenolpyruvate + CO2 (R00726, EC 4.1.1.32). Catalysed by phosphoenolpyruvate carboxykinase (GTP): NECAME_11803, NECAME_13189.
2. Phosphoenolpyruvate <=> 2-Phospho-D-glycerate. Reaction R00658 (NECAME_09088), as in step 9 of module M00001.
3. 2-Phospho-D-glycerate <=> 3-Phospho-D-glycerate. Reaction R01518 (NECAME_02212), as in step 8 of module M00001.
4. 3-Phospho-D-glycerate <=> 3-Phospho-D-glyceroyl phosphate. Reaction R01512 (NECAME_00691, NECAME_16713), as in step 7 of module M00001.
5. 3-Phospho-D-glyceroyl phosphate <=> D-Glyceraldehyde 3-phosphate. Reaction R01061 (NECAME_08765), as in step 6 of module M00001.
6. D-Glyceraldehyde 3-phosphate <=> Glycerone phosphate. Reaction R01015 (NECAME_15129), as in step 5 of module M00001.
7. Glycerone phosphate + D-Glyceraldehyde 3-phosphate <=> D-Fructose 1,6-bisphosphate. Reaction R01068 (NECAME_10023, NECAME_15515), as in step 4 of module M00001.
8. D-Fructose 1,6-bisphosphate <=> D-Fructose 6-phosphate. D-Fructose 1,6-bisphosphate + H2O <=> D-Fructose 6-phosphate + Orthophosphate (R00762, EC 3.1.3.11). Catalysed by fructose-1,6-bisphosphatase I: NECAME_00137.

## Adenine ribonucleotide degradation, AMP => Urate (module M00958, complete in this genome)
1. AMP <=> IMP. AMP + H2O <=> IMP + Ammonia (R00181, EC 3.5.4.6). Catalysed by AMP deaminase: NECAME_07390.
2. IMP <=> Inosine. IMP + H2O <=> Inosine + Orthophosphate (R01126, EC 3.1.3.5). Catalysed by 5'-nucleotidase: NECAME_01109, NECAME_05580.
3. From the substrate of step 1: AMP <=> Adenosine. AMP + H2O <=> Adenosine + Orthophosphate (R00183, EC 3.1.3.5). Catalysed by 5'-nucleotidase: NECAME_01109, NECAME_05580.
4. Adenosine <=> Inosine. Adenosine + H2O <=> Inosine + Ammonia (R01560, EC 3.5.4.4). Catalysed by adenosine deaminase: NECAME_17681.
5. Inosine <=> Hypoxanthine. Inosine + Orthophosphate <=> Hypoxanthine + alpha-D-Ribose 1-phosphate (R01863, EC 2.4.2.1). Catalysed by purine-nucleoside phosphorylase: NECAME_05285.
6. Hypoxanthine <=> Xanthine. Hypoxanthine + NAD+ + H2O <=> Xanthine + NADH + H+ (R01768, EC 1.17.1.4). Catalysed by xanthine dehydrogenase/oxidase: NECAME_12304. Alternatively: Hypoxanthine + Oxygen + H2O <=> Xanthine + Hydrogen peroxide (R01769, EC 1.17.3.2). Catalysed by xanthine dehydrogenase/oxidase: NECAME_12304.
7. Xanthine <=> Urate. Xanthine + NAD+ + H2O <=> Urate + NADH + H+ (R02103, EC 1.17.1.4). Catalysed by xanthine dehydrogenase/oxidase: NECAME_12304. Alternatively: Xanthine + H2O + Oxygen <=> Urate + Hydrogen peroxide (R02107, EC 1.17.3.2). Catalysed by xanthine dehydrogenase/oxidase: NECAME_12304.

## Deoxyribonucleotide biosynthesis, ADP/GDP/CDP/UDP => dATP/dGTP/dCTP/dUTP (module M00053, complete in this genome)
1. ADP <=> dADP. dADP + Thioredoxin disulfide + H2O <=> Thioredoxin + ADP (R02017, EC 1.17.4.1). Catalysed by ribonucleoside-diphosphate reductase subunit M1: NECAME_14210; ribonucleoside-diphosphate reductase subunit M2: NECAME_03942.
2. dADP <=> dATP. ATP + dADP <=> ADP + dATP (R01137, EC 2.7.4.6). Catalysed by nucleoside-diphosphate kinase: NECAME_04361.
3. New starting compound: GDP <=> dGDP. dGDP + Thioredoxin disulfide + H2O <=> GDP + Thioredoxin (R02019, EC 1.17.4.1). Catalysed by ribonucleoside-diphosphate reductase subunit M1: NECAME_14210; ribonucleoside-diphosphate reductase subunit M2: NECAME_03942.
4. dGDP <=> dGTP. ATP + dGDP <=> ADP + dGTP (R01857, EC 2.7.4.6). Catalysed by nucleoside-diphosphate kinase: NECAME_04361.
5. New starting compound: CDP <=> dCDP. dCDP + Thioredoxin disulfide + H2O <=> Thioredoxin + CDP (R02024, EC 1.17.4.1). Catalysed by ribonucleoside-diphosphate reductase subunit M1: NECAME_14210; ribonucleoside-diphosphate reductase subunit M2: NECAME_03942.
6. dCDP <=> dCTP. ATP + dCDP <=> ADP + dCTP (R02326, EC 2.7.4.6). Catalysed by nucleoside-diphosphate kinase: NECAME_04361.
7. New starting compound: UDP <=> dUDP. dUDP + Thioredoxin disulfide + H2O <=> Thioredoxin + UDP (R02018, EC 1.17.4.1). Catalysed by ribonucleoside-diphosphate reductase subunit M1: NECAME_14210; ribonucleoside-diphosphate reductase subunit M2: NECAME_03942.
8. dUDP <=> dUTP. ATP + dUDP <=> ADP + dUTP (R02331, EC 2.7.4.6). Catalysed by nucleoside-diphosphate kinase: NECAME_04361.

## Citrate cycle, first carbon oxidation, oxaloacetate => 2-oxoglutarate (module M00010, complete in this genome)
1. Oxaloacetate + Acetyl-CoA <=> Citrate. Citrate + CoA <=> Acetyl-CoA + H2O + Oxaloacetate (R00351, EC 2.3.3.1). Catalysed by citrate synthase: NECAME_12819.
2. Citrate <=> Isocitrate. Citrate <=> cis-Aconitate + H2O (R01325, EC 4.2.1.3). Catalysed by aconitate hydratase: NECAME_05988. Then: Isocitrate <=> cis-Aconitate + H2O (R01900, EC 4.2.1.3). Catalysed by aconitate hydratase: NECAME_05988. Alternatively: Citrate <=> Isocitrate (R01324, EC 4.2.1.3). Catalysed by aconitate hydratase: NECAME_05988.
3. Isocitrate <=> 2-Oxoglutarate. Isocitrate + NADP+ <=> Oxalosuccinate + NADPH + H+ (R01899, EC 1.1.1.42). Catalysed by isocitrate dehydrogenase: NECAME_01564, NECAME_09534. Then: Oxalosuccinate <=> 2-Oxoglutarate + CO2 (R00268, EC 1.1.1.42). Catalysed by isocitrate dehydrogenase: NECAME_01564, NECAME_09534. Alternatively: Isocitrate + NADP+ <=> 2-Oxoglutarate + CO2 + NADPH + H+ (R00267, EC 1.1.1.42). Catalysed by isocitrate dehydrogenase: NECAME_01564, NECAME_09534. Alternatively: Isocitrate + NAD+ <=> 2-Oxoglutarate + CO2 + NADH + H+ (R00709, EC 1.1.1.41). Catalysed by isocitrate dehydrogenase (NAD+): NECAME_05710, NECAME_09355, NECAME_10978, NECAME_17070.

## Pyrimidine degradation, uracil => beta-alanine, thymine => 3-aminoisobutanoate (module M00046, complete in this genome)
1. Uracil <=> 5,6-Dihydrouracil. 5,6-Dihydrouracil + NADP+ <=> Uracil + NADPH + H+ (R00978, EC 1.3.1.2). Catalysed by dihydropyrimidine dehydrogenase (NADP+): NECAME_11849.
2. 5,6-Dihydrouracil <=> 3-Ureidopropionate. 5,6-Dihydrouracil + H2O <=> 3-Ureidopropionate (R02269, EC 3.5.2.2). Catalysed by dihydropyrimidinase: NECAME_16271.
3. 3-Ureidopropionate <=> beta-Alanine. 3-Ureidopropionate + H2O <=> beta-Alanine + CO2 + Ammonia (R00905, EC 3.5.1.6). Catalysed by beta-ureidopropionase: NECAME_02159, NECAME_11012.
4. New starting compound: Thymine <=> (R)-5,6-Dihydrothymine. (R)-5,6-Dihydrothymine + NADP+ <=> Thymine + NADPH + H+ (R01415, EC 1.3.1.2). Catalysed by dihydropyrimidine dehydrogenase (NADP+): NECAME_11849.
5. (R)-5,6-Dihydrothymine <=> (R)-3-Ureidoisobutyrate. (R)-5,6-Dihydrothymine + H2O <=> (R)-3-Ureidoisobutyrate (R03055, EC 3.5.2.2). Catalysed by dihydropyrimidinase: NECAME_16271.
6. (R)-3-Ureidoisobutyrate <=> (R)-3-Amino-2-methylpropanoate. (R)-3-Ureidoisobutyrate + H2O <=> (R)-3-Amino-2-methylpropanoate + CO2 + Ammonia (R04666, EC 3.5.1.6). Catalysed by beta-ureidopropionase: NECAME_02159, NECAME_11012.

## Tetrahydrobiopterin biosynthesis, GTP => BH4 (module M00842, complete in this genome)
1. GTP <=> Formamidopyrimidine nucleoside triphosphate. GTP + H2O <=> Formamidopyrimidine nucleoside triphosphate (R00428, EC 3.5.4.16). Catalysed by GTP cyclohydrolase IA: NECAME_03278.
2. Formamidopyrimidine nucleoside triphosphate <=> 2,5-Diaminopyrimidine nucleoside triphosphate. Formamidopyrimidine nucleoside triphosphate + H2O <=> 2,5-Diaminopyrimidine nucleoside triphosphate + Formate (R05046, EC 3.5.4.16). Catalysed by GTP cyclohydrolase IA: NECAME_03278.
3. 2,5-Diaminopyrimidine nucleoside triphosphate <=> 2,5-Diamino-6-(5'-triphosphoryl-3',4'-trihydroxy-2'-oxopentyl)-amino-4-oxopyrimidine (R05048, EC 3.5.4.16). Catalysed by GTP cyclohydrolase IA: NECAME_03278.
4. 2,5-Diamino-6-(5'-triphosphoryl-3',4'-trihydroxy-2'-oxopentyl)-amino-4-oxopyrimidine <=> 7,8-Dihydroneopterin 3'-triphosphate. 7,8-Dihydroneopterin 3'-triphosphate + H2O <=> 2,5-Diamino-6-(5'-triphosphoryl-3',4'-trihydroxy-2'-oxopentyl)-amino-4-oxopyrimidine (R04639, EC 3.5.4.16). Catalysed by GTP cyclohydrolase IA: NECAME_03278.
5. 7,8-Dihydroneopterin 3'-triphosphate <=> 6-Pyruvoyltetrahydropterin. 7,8-Dihydroneopterin 3'-triphosphate <=> 6-Pyruvoyltetrahydropterin + Triphosphate (R04286, EC 4.2.3.12). Catalysed by 6-pyruvoyltetrahydropterin/6-carboxytetrahydropterin synthase: NECAME_00733.
6. 6-Pyruvoyltetrahydropterin <=> Tetrahydrobiopterin. Tetrahydrobiopterin + 2 NADP+ <=> 6-Pyruvoyltetrahydropterin + 2 NADPH + 2 H+ (R08208, EC 1.1.1.153). Catalysed by sepiapterin reductase: NECAME_07962.

## Pyrimidine ribonucleotide biosynthesis, UMP => UDP/UTP,CDP/CTP (module M00052, complete in this genome)
1. UMP <=> UDP. ATP + UMP <=> ADP + UDP (R00158, EC 2.7.4.14). Catalysed by UMP-CMP kinase: NECAME_02151.
2. UDP <=> UTP. ATP + UDP <=> ADP + UTP (R00156, EC 2.7.4.6). Catalysed by nucleoside-diphosphate kinase: NECAME_04361.
3. UTP <=> CTP. ATP + UTP + Ammonia <=> ADP + Orthophosphate + CTP (R00571, EC 6.3.4.2). Catalysed by CTP synthase: NECAME_02277. Alternatively: ATP + UTP + L-Glutamine + H2O <=> ADP + Orthophosphate + CTP + L-Glutamate (R00573, EC 6.3.4.2). Catalysed by CTP synthase: NECAME_02277.
4. CTP <=> CDP. ATP + CDP <=> ADP + CTP (R00570, EC 2.7.4.6). Catalysed by nucleoside-diphosphate kinase: NECAME_04361.

## Glyoxylate cycle (module M00012, complete in this genome)
1. Acetyl-CoA + Oxaloacetate <=> Citrate. Reaction R00351 (NECAME_12819), as in step 1 of module M00010.
2. Citrate <=> cis-Aconitate. Reaction R01325 (NECAME_05988), as in step 2 of module M00010.
3. cis-Aconitate <=> Isocitrate. Reaction R01900 (NECAME_05988), as in step 2 of module M00010.
4. Isocitrate <=> Glyoxylate. Isocitrate <=> Succinate + Glyoxylate (R00479, EC 4.1.3.1). Catalysed by isocitrate/methylisocitrate lyase: NECAME_00358.
5. Acetyl-CoA + Glyoxylate <=> (S)-Malate. Reaction R00472 or R00473 then R10612. No gene is listed for this step.
6. (S)-Malate <=> Oxaloacetate. (S)-Malate + NAD+ <=> Oxaloacetate + NADH + H+ (R00342, EC 1.1.1.37). Catalysed by malate dehydrogenase: NECAME_00374; malate dehydrogenase: NECAME_17474.

## Pentose phosphate pathway, oxidative phase, glucose-6P => ribulose-5P (module M00006, complete in this genome)
1. beta-D-Glucose 6-phosphate <=> D-Glucono-1,5-lactone 6-phosphate. beta-D-Glucose 6-phosphate + NADP+ <=> D-Glucono-1,5-lactone 6-phosphate + NADPH + H+ (R02736, EC 1.1.1.363, 1.1.1.49). Catalysed by glucose-6-phosphate 1-dehydrogenase: NECAME_05410. Alternatively: beta-D-Glucose 6-phosphate + NAD+ <=> D-Glucono-1,5-lactone 6-phosphate + NADH + H+ (R10907, EC 1.1.1.363). Catalysed by glucose-6-phosphate 1-dehydrogenase: NECAME_05410.
2. D-Glucono-1,5-lactone 6-phosphate <=> 6-Phospho-D-gluconate. D-Glucono-1,5-lactone 6-phosphate + H2O <=> 6-Phospho-D-gluconate (R02035, EC 3.1.1.31). Catalysed by 6-phosphogluconolactonase: NECAME_12660.
3. 6-Phospho-D-gluconate <=> D-Ribulose 5-phosphate. 6-Phospho-D-gluconate + NADP+ <=> D-Ribulose 5-phosphate + CO2 + NADPH + H+ (R01528, EC 1.1.1.44). Catalysed by 6-phosphogluconate dehydrogenase: NECAME_14992. Alternatively: 6-Phospho-D-gluconate + NAD+ <=> D-Ribulose 5-phosphate + CO2 + NADH + H+ (R10221, EC 1.1.1.343). Catalysed by 6-phosphogluconate dehydrogenase: NECAME_14992.

## Sphingosine biosynthesis (module M00099, complete in this genome)
1. Palmitoyl-CoA <=> 3-Dehydrosphinganine. Palmitoyl-CoA + L-Serine <=> 3-Dehydrosphinganine + CoA + CO2 (R01281, EC 2.3.1.50). Catalysed by serine palmitoyltransferase: NECAME_05362, NECAME_10489.
2. 3-Dehydrosphinganine <=> Sphinganine. Sphinganine + NADP+ <=> 3-Dehydrosphinganine + NADPH + H+ (R02978, EC 1.1.1.102). Catalysed by 3-dehydrosphinganine reductase: NECAME_11856.
3. Sphinganine <=> Dihydroceramide. Acyl-CoA + Sphinganine <=> CoA + Dihydroceramide (R06517, EC 2.3.1.291, 2.3.1.299). Catalysed by sphingoid base N-stearoyltransferase: NECAME_08564; sphingoid base N-palmitoyltransferase: NECAME_16352.
4. Dihydroceramide <=> N-Acylsphingosine. Dihydroceramide + 2 Ferrocytochrome b5 + Oxygen + 2 H+ <=> N-Acylsphingosine + 2 Ferricytochrome b5 + 2 H2O (R06519, EC 1.14.19.17). Catalysed by sphingolipid 4-desaturase/C4-monooxygenase: NECAME_07602, NECAME_10036.
5. N-Acylsphingosine <=> Sphingosine. N-Acylsphingosine + H2O <=> Fatty acid + Sphingosine (R01494, EC 3.5.1.23). Catalysed by acid ceramidase: NECAME_04880, NECAME_10831.

## N-glycan precursor trimming (module M00073, complete in this genome)
1. (Glc)3 (GlcNAc)2 (Man)9 (Asn)1 <=> (Glc)2 (GlcNAc)2 (Man)9 (Asn)1. H2O + G00009 <=> beta-D-Glucose + G00171 (R05979, EC 3.2.1.106). Catalysed by mannosyl-oligosaccharide glucosidase: NECAME_07435.
2. (Glc)2 (GlcNAc)2 (Man)9 (Asn)1 <=> (Glc)1 (GlcNAc)2 (Man)9 (Asn)1. H2O + G00171 <=> D-Glucose + G00010 (R05980, EC 3.2.1.207). Catalysed by mannosyl-oligosaccharide alpha-1,3-glucosidase: NECAME_08155.
3. (Glc)1 (GlcNAc)2 (Man)9 (Asn)1 <=> (GlcNAc)2 (Man)9 (Asn)1. H2O + G00010 <=> D-Glucose + G00011 (R05981, EC 3.2.1.207). Catalysed by mannosyl-oligosaccharide alpha-1,3-glucosidase: NECAME_08155.
4. (GlcNAc)2 (Man)9 (Asn)1 <=> (GlcNAc)2 (Man)8 (Asn)1. H2O + G00011 <=> D-Mannose + G10694 (R06722, EC 3.2.1.209). Catalysed by endoplasmic reticulum Man9GlcNAc2 1,2-alpha-mannosidase: NECAME_15419.
5. (GlcNAc)2 (Man)8 (Asn)1 <=> (GlcNAc)2 (Man)5 (Asn)1. G10694 + 3 H2O <=> G00012 + 3 D-Mannose (R12479, EC 3.2.1.113). Catalysed by mannosyl-oligosaccharide alpha-1,2-mannosidase: NECAME_05424.

## Adenine ribonucleotide biosynthesis, IMP => ADP,ATP (module M00049, complete in this genome)
1. IMP <=> N6-(1,2-Dicarboxyethyl)-AMP. GTP + IMP + L-Aspartate <=> GDP + Orthophosphate + N6-(1,2-Dicarboxyethyl)-AMP (R01135, EC 6.3.4.4). Catalysed by adenylosuccinate synthase: NECAME_12362.
2. N6-(1,2-Dicarboxyethyl)-AMP <=> AMP. N6-(1,2-Dicarboxyethyl)-AMP <=> Fumarate + AMP (R01083, EC 4.3.2.2). Catalysed by adenylosuccinate lyase: NECAME_17016.
3. AMP => ADP. ATP + AMP <=> 2 ADP (R00127, EC 2.7.4.3). Catalysed by adenylate kinase: NECAME_08234; adenylate kinase: NECAME_15120. Alternatively: Nucleoside triphosphate + AMP <=> NDP + ADP (R00333, EC 2.7.4.10). Catalysed by nucleoside-triphosphate--adenylate kinase: NECAME_14810.
4. ADP <=> ATP. ATP + NDP <=> ADP + Nucleoside triphosphate (R00331, EC 2.7.4.6). Catalysed by nucleoside-diphosphate kinase: NECAME_04361.

## Inositol phosphate metabolism, PI=> PIP2 => Ins(1,4,5)P3 => Ins(1,3,4,5)P4 (module M00130, complete in this genome)
1. 1-Phosphatidyl-D-myo-inositol <=> 1-Phosphatidyl-1D-myo-inositol 4-phosphate. ATP + 1-Phosphatidyl-D-myo-inositol <=> ADP + 1-Phosphatidyl-1D-myo-inositol 4-phosphate (R03361, EC 2.7.1.67). Catalysed by phosphatidylinositol 4-kinase A: NECAME_14035; phosphatidylinositol 4-kinase type 2: NECAME_06886; phosphatidylinositol 4-kinase B: NECAME_02697.
2. 1-Phosphatidyl-1D-myo-inositol 4-phosphate <=> 1-Phosphatidyl-D-myo-inositol 4,5-bisphosphate. ATP + 1-Phosphatidyl-1D-myo-inositol 4-phosphate <=> ADP + 1-Phosphatidyl-D-myo-inositol 4,5-bisphosphate (R03469, EC 2.7.1.68). Catalysed by 1-phosphatidylinositol-4-phosphate 5-kinase: NECAME_06269.
3. 1-Phosphatidyl-D-myo-inositol 4,5-bisphosphate <=> D-myo-Inositol 1,4,5-trisphosphate. 1-Phosphatidyl-D-myo-inositol 4,5-bisphosphate + H2O <=> D-myo-Inositol 1,4,5-trisphosphate + 1,2-Diacyl-sn-glycerol (R03435, EC 3.1.4.11). Catalysed by phosphatidylinositol phospholipase C, gamma-1: NECAME_11673; phosphatidylinositol phospholipase C, delta: NECAME_00937; phosphatidylinositol phospholipase C, beta: NECAME_13344.
4. D-myo-Inositol 1,4,5-trisphosphate <=> 1D-myo-Inositol 1,3,4,5-tetrakisphosphate. ATP + D-myo-Inositol 1,4,5-trisphosphate <=> ADP + 1D-myo-Inositol 1,3,4,5-tetrakisphosphate (R03433, EC 2.7.1.127). Catalysed by 1D-myo-inositol-triphosphate 3-kinase: NECAME_11278.

## C1-unit interconversion, eukaryotes (module M00141, complete in this genome)
1. Tetrahydrofolate <=> 5,10-Methylenetetrahydrofolate. 5,10-Methylenetetrahydrofolate + Glycine + H2O <=> Tetrahydrofolate + L-Serine (R00945, EC 2.1.2.1). Catalysed by glycine hydroxymethyltransferase: NECAME_16375.
2. 5,10-Methylenetetrahydrofolate <=> 5,10-Methenyltetrahydrofolate. 5,10-Methylenetetrahydrofolate + NADP+ <=> 5,10-Methenyltetrahydrofolate + NADPH (R01220, EC 1.5.1.5). Catalysed by methylenetetrahydrofolate dehydrogenase (NADP+) / methenyltetrahydrofolate cyclohydrolase / formyltetrahydrofolate synthetase: NECAME_02558.
3. 5,10-Methenyltetrahydrofolate <=> 10-Formyltetrahydrofolate. 5,10-Methenyltetrahydrofolate + H2O <=> 10-Formyltetrahydrofolate + H+ (R01655, EC 3.5.4.9). Catalysed by methylenetetrahydrofolate dehydrogenase (NADP+) / methenyltetrahydrofolate cyclohydrolase / formyltetrahydrofolate synthetase: NECAME_02558.
4. 10-Formyltetrahydrofolate <=> Tetrahydrofolate. Tetrahydrofolate + Formate + ATP <=> ADP + Orthophosphate + 10-Formyltetrahydrofolate (R00943, EC 6.3.4.3). Catalysed by methylenetetrahydrofolate dehydrogenase (NADP+) / methenyltetrahydrofolate cyclohydrolase / formyltetrahydrofolate synthetase: NECAME_02558; formate--tetrahydrofolate ligase: NECAME_01976.

## Triacylglycerol biosynthesis (module M00089, complete in this genome)
1. sn-Glycerol 3-phosphate <=> 1-Acyl-sn-glycerol 3-phosphate. sn-Glycerol 3-phosphate + Acyl-CoA <=> 1-Acyl-sn-glycerol 3-phosphate + CoA (R00851, EC 2.3.1.15). Catalysed by glycerol-3-phosphate O-acyltransferase 1/2: NECAME_06438; glycerol-3-phosphate O-acyltransferase 3/4: NECAME_06874, NECAME_07396.
2. 1-Acyl-sn-glycerol 3-phosphate <=> Phosphatidate. Phosphatidate + CoA <=> 1-Acyl-sn-glycerol 3-phosphate + Acyl-CoA (R02241, EC 2.3.1.51). Catalysed by lysophosphatidate acyltransferase: NECAME_01958, NECAME_08023; lysocardiolipin and lysophospholipid acyltransferase: NECAME_03035, NECAME_16295, NECAME_16297; lysophospholipid acyltransferase 1/2: NECAME_00601; lysophosphatidiate acyltransferase: NECAME_10945.
3. Phosphatidate <=> 1,2-Diacyl-sn-glycerol. Phosphatidate + H2O <=> 1,2-Diacyl-sn-glycerol + Orthophosphate (R02239, EC 3.1.3.4). Catalysed by phospholipid phosphatase: NECAME_00337, NECAME_03939; phosphatidate phosphatase LPIN: NECAME_08142.
4. 1,2-Diacyl-sn-glycerol <=> Triacylglycerol. Triacylglycerol + CoA <=> 1,2-Diacyl-sn-glycerol + Acyl-CoA (R02251, EC 2.3.1.20). Catalysed by diacylglycerol O-acyltransferase 1: NECAME_15885.
